One subsystem of S43_minglc_871_04-11-2021 (andreas-wagner-uzh/community-assembly-2022), a genome-scale metabolic model of an organism or community that the file does not name: 6 reactions.
The model file names no subsystems; reactions are grouped by the subsystem or pathway that their identifiers have in BiGG, VMH, KEGG or MetaCyc, so a group may be only a fragment of its pathway.

1. Deamino-NAD+:ammonia ligase (AMP-forming)
   ATP + NH3 + dnad → NAD + PPi + AMP  (cytosol)

2. Nicotinamide-D-ribonucleotide amidohydrolase
   H2O + H+ + Nicotinamide ribonucleotide → NH3 + Nicotinate ribonucleotide  (cytosol)

3. Nicotinate D-ribonucleotide:pyrophosphate phosphoribosyltransferase
   PPi + Nicotinate ribonucleotide ⇌ H+ + PRPP + Niacin  (cytosol)

4. nicotinate:NADP+ 6-oxidoreductase (hydroxylating)
   H2O + NADP + Niacin → NADPH + H+ + 6-Hydroxynicotinate  (cytosol)

5. Pyrazinamidase
   H2O + Maleamate → NH3 + Maleate  (cytosol)

6. N-Ribosylnicotinamide ribohydrolase
   H2O + N-Ribosylnicotinamide → H+ + rib-D + Nicotinamide  (cytosol)

Subsystem: Nicotinate and nicotinamide metabolism